# Cardiolipin Biosynthesis CL(a-13:0/i-24:0/18:2(9Z,11Z)/i-24:0)[rac] (SMP0492084)

Organism: Homo sapiens
Category: Metabolite Pathway / Metabolic

## Summary
Cardiolipin (CL) is an important component of the inner mitochondrial membrane where it constitutes about 20% of the total lipid composition. It is essential for the optimal function of numerous enzymes that are involved in mitochondrial energy metabolism (Wikipedia). Cardiolipin biosynthesis occurs mainly in the mitochondria, but there also exists an alternative synthesis route for CDP-diacylglycerol that takes place in the endoplasmic reticulum. This second route may supplement this pathway. All membrane-localized enzymes are coloured dark green in the image. First, dihydroxyacetone phosphate (or glycerone phosphate) from glycolysis is used by the cytosolic enzyme glycerol-3-phosphate dehydrogenase [NAD(+)] to synthesize sn-glycerol 3-phosphate. Second, the mitochondrial outer membrane enzyme glycerol-3-phosphate acyltransferase esterifies an acyl-group to the sn-1 position of sn-glycerol 3-phosphate to form 1-acyl-sn-glycerol 3-phosphate (lysophosphatidic acid or LPA). Third, the enzyme 1-acyl-sn-glycerol-3-phosphate acyltransferase converts LPA into phosphatidic acid (PA or 1,2-diacyl-sn-glycerol 3-phosphate) by esterifying an acyl-group to the sn-2 position of the glycerol backbone. PA is then transferred to the inner mitochondrial membrane to continue cardiolipin synthesis. Fourth, magnesium-dependent phosphatidate cytidylyltransferase catalyzes the conversion of PA into CDP-diacylglycerol. Fifth, CDP-diacylglycerol--glycerol-3-phosphate 3-phosphatidyltransferase synthesizes phosphatidylglycerophosphate (PGP). Sixth, phosphatidylglycerophosphatase and protein-tyrosine phosphatase dephosphorylates PGP to form phosphatidylglycerol (PG). Last, cardiolipin synthase catalyzes the synthesis of cardiolipin by transferring a phosphatidyl group from a second CDP-diacylglycerol to PG. It requires a divalent metal cation cofactor.

## Proteins
Glycerol-3-phosphate dehydrogenase [NAD(+)], cytoplasmic (GPD1, P21695); 1-Acyl-sn-glycerol-3-phosphate acyltransferase epsilon (AGPAT5, Q9NUQ2); Phosphatidate cytidylyltransferase 2 (CDS2, O95674); CDP-diacylglycerol--glycerol-3-phosphate 3-phosphatidyltransferase, mitochondrial (PGS1, Q32NB8); Phosphatidylglycerophosphatase and protein-tyrosine phosphatase 1 (PTPMT1, Q8WUK0); Cardiolipin synthase (CRLS1, Q9UJA2); Glycerol-3-phosphate acyltransferase

## Genes in the diagram
GPAM

## Metabolites
Anteisotridecanoyl-CoA; CDP-DG(18:2(9Z,11Z)/i-24:0); CDP-DG(a-13:0/i-24:0); Coenzyme A; Cytidine monophosphate; Cytidine triphosphate; Dihydroxyacetone phosphate; Glycerol 3-phosphate; Hydrogen Ion; Isotetracosanoyl-CoA; LysoPA(a-13:0/0:0); NAD; NADH; PA(a-13:0/i-24:0); PG(16:0/16:0); PGP(a-13:0/i-24:0); Phosphate; Pyrophosphate; Water

## Reactions among these elements
1. Dihydroxyacetone phosphate + NADH => Glycerol 3-phosphate + NAD; catalyst: Glycerol-3-phosphate dehydrogenase [NAD(+)], cytoplasmic (GPD1)
2. Anteisotridecanoyl-CoA + Glycerol 3-phosphate => Coenzyme A + LysoPA(a-13:0/0:0); catalyst: Glycerol-3-phosphate acyltransferase (GPAM)
3. LysoPA(a-13:0/0:0) + Isotetracosanoyl-CoA => PA(a-13:0/i-24:0) + Coenzyme A; catalyst: 1-Acyl-sn-glycerol-3-phosphate acyltransferase epsilon (AGPAT5)
4. Cytidine triphosphate + PA(a-13:0/i-24:0) => Pyrophosphate + CDP-DG(a-13:0/i-24:0); catalyst: Phosphatidate cytidylyltransferase 2 (CDS2)
5. CDP-DG(a-13:0/i-24:0) + Glycerol 3-phosphate => PGP(a-13:0/i-24:0) + Cytidine monophosphate; catalyst: CDP-diacylglycerol--glycerol-3-phosphate 3-phosphatidyltransferase, mitochondrial (PGS1)

## References
PMID 16678169, PMID 21173190, PMID 22409430, PMID 18238778, PMID 24549054, PMID 7772607, PMID 14702039, PMID 17974005